1121947.8 (emmamglass/ProbioticsAndWomensHealth): Exchange and demand reactions
Organism: Helcococcus sueciensis DSM 17243
52 reactions.

Boundary reactions, extracellular, both ways: L-Histidine; Thiamin; Nitrate; Deoxyadenosine; L-Methionine; Cl-; Oxalate; Inosine; L-Valine; Citrulline; Mg; L-Proline; K+; Fe2+; Folate; Ca2+; Mn2+; L-Tyrosine; Deoxycytidine; Sulfate; L-Tryptophan; L-Leucine; BIOT; Phosphate; L-Threonine; PQQH2; Na+; L-Phenylalanine; Thyminose; Adenosine; Pyridoxol; Co2+; Oxaloacetate; PAN; L-Cysteine; Nicotinamide; Riboflavin; H2O; H+; GLCN; L-Alanine; L-Arginine; L-Asparagine; L-Aspartate; L-Glutamine; L-Glutamate; Glycine; L-Isoleucine; L-Lysine; L-Serine; D-Glucose.

Boundary reactions, cytosol, leaves the system: Biomass.